Fructose and mannose metabolism in Escherichia coli N1
Subsystem of AGORA2 Escherichia coli N1, a genome-scale metabolic model of Escherichia coli N1, version 2.01. It holds 29 reactions and 53 genes.

1. ATP:D-allose 6-phosphotransferase (A6PT)
   D-Allose + ATP <=> ADP + D-Allose 6-phosphate + H+  (cytosol)
   Genes: WP_000291278.1

2. D-Fructose 2-phosphate phosphatase (DF2PP)
   beta-D-Fructose 2-phosphate + H2O <=> D-Fructose + H+ + phosphate  (cytosol)
   Genes: WP_001299673.1

3. Hexokinase (D-Fructose:ATP) (HEX7), EC 2.7.1.1, 2.7.1.4
   ATP + D-Fructose => ADP + D-Fructose 6-phosphate + H+  (cytosol)
   KEGG R00867; MetaNetX MNXR100614

4. ADP:D-fructose-6-phosphate 1-phosphotransferase (ADP1P)
   ADP + D-Fructose 6-phosphate <=> AMP + D-Fructose 1,6-bisphosphate + H+  (cytosol)
   Genes: WP_001300603.1 or WP_000621644.1 or ECN1_RS04120

5. mannitol-1-phosphate 5-dehydrogenase (M1PD), EC 1.1.1.17
   D-Mannitol 1-phosphate + NAD+ <=> D-Fructose 6-phosphate + H+ + NADH  (cytosol)
   Genes: (ECN1_RS04835 or WP_071525045.1 or WP_071528259.1 or WP_000645420.1) or (ECN1_RS04835 or WP_000645420.1 or WP_071525045.1 or WP_071528259.1)
   MetaNetX MNXR83262

6. Mannose-6-Phosphate Isomerase (MAN6PI), EC 5.3.1.8
   D-Mannose 6-phosphate <=> D-Fructose 6-phosphate  (cytosol)
   Genes: ECN1_RS12830 or ECN1_RS14930 or WP_001170683.1 or ECN1_RS12770
   KEGG R01819; MetaNetX MNXR101382

7. sorbitol-6-phosphate dehydrogenase (SBTPD), EC 1.1.1.140
   NAD+ + D-Sorbitol 6-phosphate <=> D-Fructose 6-phosphate + H+ + NADH  (cytosol)
   Genes: ECN1_RS09140 or ECN1_RS09140
   MetaNetX MNXR84172

8. Ketohexokinase (KHK), EC 2.7.1.3
   ATP + D-Fructose => ADP + D-Fructose 1-phosphate + H+  (cytosol)
   Genes: ECN1_RS03045
   Rhea 18148; KEGG R00866; MetaNetX MNXR100936

9. D-Fructose 1-Phosphate D-Glyceraldehyde-3-Phosphate-Lyase (FBA2), EC 4.1.2.13
   D-Fructose 1-phosphate <=> Dihydroxyacetone phosphate + D-Glyceraldehyde  (cytosol)
   Genes: ECN1_RS08085
   Rhea 30854; KEGG R02568; MetaNetX MNXR99460

10. L-fuculose 1-phosphate aldolase (FCLPA), EC 4.1.2.17
   L-Fuculose 1-phosphate <=> Dihydroxyacetone phosphate + (S)-lactaldehyde  (cytosol)
   Genes: ECN1_RS08715 or ECN1_RS07095
   MetaNetX MNXR82812

11. Rhamnulose-1-phosphate aldolase (RMPA), EC 4.1.2.19
   L-Rhamnulose 1-phosphate <=> Dihydroxyacetone phosphate + (S)-lactaldehyde  (cytosol)
   Genes: WP_001179760.1 or ECN1_RS03415
   MetaNetX MNXR84117

12. Triokinase (TRIOK), EC 2.7.1.28
   ATP + D-Glyceraldehyde => ADP + Glyceraldehyde 3-phosphate + H+  (cytosol)
   Genes: WP_001490891.1 or ECN1_RS19775
   KEGG R01059; MetaNetX MNXR104940

13. xylose isomerase (XYLI2), EC 5.3.1.5
   D-glucose <=> D-Fructose  (cytosol)
   Genes: (ECN1_RS04985 or WP_001149581.1) or (ECN1_RS02805 or WP_000789977.1)
   MetaNetX MNXR93649

14. ATP:erythritol 4-phosphotransferase (ETLPT)
   ATP + Erythritol <=> ADP + D-Erythritol 4-phosphate  (cytosol)
   Genes: WP_000136788.1 or ECN1_RS03295

15. Fructose-2, 6-Bisphosphate 2-Phosphatase (FBP26), EC 3.1.3.46
   beta-D-fructofuranose 2,6-bisphosphate(4-) + H2O => D-Fructose 6-phosphate + phosphate  (cytosol)
   Genes: ECN1_RS19910 or ECN1_RS03210
   KEGG R02731; MetaNetX MNXR99466

16. L-fucose isomerase (FCI), EC 5.3.1.25
   L-fucose <=> L-fuculose  (cytosol)
   Genes: WP_000700893.1 or ECN1_RS08685
   MetaNetX MNXR2192

17. L-fuculokinase (FCLK), EC 2.7.1.51
   ATP + L-fuculose => ADP + L-Fuculose 1-phosphate + H+  (cytosol)
   Genes: ECN1_RS08680 or WP_000808397.1
   MetaNetX MNXR2193

18. Fucokinase (FK), EC 2.7.1.52
   ATP + L-fucose => ADP + L-Fucose 1-phosphate + H+  (cytosol)
   Genes: WP_000091263.1 or ECN1_RS11600
   MetaNetX MNXR99595

19. Hexokinase (D-Mannose:ATP) (HEX4), EC 2.7.1.1, 2.7.1.7
   ATP + D-Mannose => ADP + H+ + D-Mannose 6-phosphate  (cytosol)
   Rhea 11031; KEGG R01326; MetaNetX MNXR95795

20. Phosphomannomutase (PMANM), EC 5.4.2.8
   D-Mannose 1-phosphate <=> D-Mannose 6-phosphate  (cytosol)
   Genes: ECN1_RS12840 or ECN1_RS26315
   Rhea 11143; KEGG R01818; MetaNetX MNXR101729

21. Mannose-1-Phosphate Guanylyltransferase (GDP) (MAN1PT2), EC 2.7.7.22
   GDP + H+ + D-Mannose 1-phosphate => GDP-alpha-D-mannose(2-) + phosphate  (cytosol)
   Genes: (ECN1_RS12830 or ECN1_RS12770) or (ECN1_RS12830 or ECN1_RS12770)
   Rhea 12908; KEGG R00883; MetaNetX MNXR101376

22. GDP-D-Mannose Dehydratase (GMAND), EC 4.2.1.47
   GDP-alpha-D-mannose(2-) => GDP-4-dehydro-6-deoxy-alpha-D-mannose(2-) + H2O  (cytosol)
   Genes: WP_000169624.1 or ECN1_RS12820 or WP_000048190.1 or ECN1_RS12750
   Rhea 23823; KEGG R00888; MetaNetX MNXR100377

23. GDP-L-Fucose Synthase (GFUCS), EC 1.1.1.271
   GDP-4-dehydro-6-deoxy-alpha-D-mannose(2-) + H+ + NADPH => GDP-L-fucose(2-) + NADP+  (cytosol)
   Genes: ECN1_RS12825 or ECN1_RS12755
   Rhea 18888; KEGG R05692; MetaNetX MNXR100108

24. Alpha-galactosidase (EC 3.2.1.22) (MANA4)
   H2O + mannotriose (beta-1,4) <=> D-Galactose + Melibiose  (cytosol)
   Genes: ECN1_RS02360
   MetaNetX MNXR79744

25. mannitol 1 phosphatase (MNLP)
   H2O + D-Mannitol 1-phosphate => D-Mannitol + phosphate  (cytosol)
   Genes: ECN1_RS12455
   MetaNetX MNXR33003

26. L-rhamnose isomerase (RMI), EC 5.3.1.14
   L-Rhamnose <=> L-Rhamnulose  (cytosol)
   Genes: (ECN1_RS03410 or WP_000211503.1) or (WP_000211503.1 or ECN1_RS03410)
   MetaNetX MNXR4630

27. rhamnulokinase (RMK), EC 2.7.1.5
   ATP + L-Rhamnulose => ADP + H+ + L-Rhamnulose 1-phosphate  (cytosol)
   Genes: WP_000144107.1 or ECN1_RS03405
   MetaNetX MNXR4631

28. salicylaldehyde:NAD+ oxidoreductase (SCALDOR)
   H2O + NAD+ + Salicylaldehyde <=> 2 H+ + NADH + Salicylic acid, o-Hydroxybenzoic acid  (cytosol)
   Genes: WP_000799951.1 or ECN1_RS05650

29. L-sorbose 1-phosphate reductase (SRBL1PR), EC 1.1.1.-
   NADPH + L-Sorbose 1-phosphate <=> NADP+ + D-Sorbitol 6-phosphate  (cytosol)
   Genes: WP_000853213.1
   MetaNetX MNXR59462

Genes: WP_000291278.1, WP_001300603.1, WP_000621644.1, ECN1_RS04120, WP_001299673.1, WP_000136788.1, ECN1_RS03295, ECN1_RS08085, ECN1_RS19910, ECN1_RS03210, WP_000700893.1, ECN1_RS08685, ECN1_RS08680, WP_000808397.1, ECN1_RS08715, ECN1_RS07095, WP_000091263.1, ECN1_RS11600, ECN1_RS12825, ECN1_RS12755, WP_000169624.1, ECN1_RS12820, WP_000048190.1, ECN1_RS12750, ECN1_RS03045, ECN1_RS04835, WP_071525045.1, WP_071528259.1, WP_000645420.1, ECN1_RS12830, ECN1_RS12770, ECN1_RS14930, WP_001170683.1, ECN1_RS02360, ECN1_RS12455, ECN1_RS12840, ECN1_RS26315, ECN1_RS03410, WP_000211503.1, WP_000144107.1, ECN1_RS03405, WP_001179760.1, ECN1_RS03415, ECN1_RS09140, WP_000799951.1, ECN1_RS05650, WP_000853213.1, WP_001490891.1, ECN1_RS19775, ECN1_RS04985, WP_001149581.1, ECN1_RS02805, WP_000789977.1